One subsystem of S83_minglc_871_04-11-2021 (andreas-wagner-uzh/community-assembly-2022), a genome-scale metabolic model of an organism or community that the file does not name: 775 reactions (part 3 of 3).
The model file names no subsystems; reactions are grouped by the subsystem or pathway that their identifiers have in BiGG, VMH, KEGG or MetaCyc, so a group may be only a fragment of its pathway.

531. T_ECOLI_1589_METSOX2abcpp
   H2O [cytosol] + ATP [cytosol] + metsox-R-L [periplasm] → ADP [cytosol] + Phosphate [cytosol] + H+ [cytosol] + metsox-R-L [cytosol]

532. L-methionine R-oxide transport via ABC system (periplasm)
   H2O [cytosol] + ATP [cytosol] + metsox-R-L [periplasm] → ADP [cytosol] + Phosphate [cytosol] + H+ [cytosol] + L-methionine-R-sulfoxide; C15998 [cytosol]

533. ijo1366_T_ECOLI_2057_UDPGtex
   udpg [extracellular space] ⇌ udpg [periplasm]

534. ijo1366_T_ECOLI_1832_GTHRDtex
   gthrd [extracellular space] ⇌ gthrd [periplasm]

535. ijo1366_T_ECOLI_1571_GTHRDabcpp
   H2O [cytosol] + ATP [cytosol] + gthrd [periplasm] → ADP [cytosol] + Phosphate [cytosol] + GSH [cytosol] + H+ [cytosol]

536. ijo1366_T_ECOLI_1570_GTHRDabc2pp
   H2O [cytosol] + ATP [cytosol] + GSH [cytosol] → ADP [cytosol] + Phosphate [cytosol] + gthrd [periplasm] + H+ [cytosol]

537. ijo1366_T_ECOLI_1941_MALTTRtexi
   malttr [extracellular space] → malttr [periplasm]

538. ijo1366_T_ECOLI_1585_MALTTRabcpp
   H2O [cytosol] + ATP [cytosol] + malttr [periplasm] → ADP [cytosol] + Phosphate [cytosol] + H+ [cytosol] + malttr [cytosol]

539. T_ECOLI_282_DM_AACALD
   aacald [cytosol] → aacald [extracellular space]

540. ijo1366_T_ECOLI_1490_ALLtex
   all-D [extracellular space] ⇌ all-D [periplasm]

541. ijo1366_T_ECOLI_1491_ALLabcpp
   H2O [cytosol] + ATP [cytosol] + all-D [periplasm] → ADP [cytosol] + Phosphate [cytosol] + H+ [cytosol] + all-D [cytosol]

542. T_ECOLI_1783_GALCTNLtex
   galctn-L [extracellular space] ⇌ galctn-L [periplasm]

543. T_ECOLI_1784_GALCTNLt2pp
   H+ [periplasm] + galctn-L [periplasm] → H+ [cytosol] + galctn-L [cytosol]

544. ijo1366_T_ECOLI_1465_ACSERtpp
   O-Acetyl-L-serine [cytosol] → acser [periplasm]

545. ijo1366_T_ECOLI_2045_TREtex
   tre [extracellular space] ⇌ tre [periplasm]

546. ijo1366_T_ECOLI_2003_TREptspp
   Phosphoenolpyruvate [cytosol] + tre [periplasm] → Pyruvate [cytosol] + tre6p [cytosol]

547. ijo1366_T_ECOLI_1816_GLYBtex
   glyb [extracellular space] ⇌ glyb [periplasm]

548. ijo1366_T_ECOLI_1568_GLYBabcpp
   H2O [cytosol] + ATP [cytosol] + glyb [periplasm] → ADP [cytosol] + Phosphate [cytosol] + H+ [cytosol] + glyb [cytosol]

549. ijo1366_T_ECOLI_1817_GLYBt2pp
   H+ [periplasm] + glyb [periplasm] → H+ [cytosol] + glyb [cytosol]

550. ijo1366_ECOLI_1579_LIPACabcpp_nottransport
   H2O [cytosol] + ATP [cytosol] + Cold adapted KDO(2)-lipid (A) [cytosol] → ADP [cytosol] + Phosphate [cytosol] + H+ [cytosol] + lipa_cold [periplasm]

551. ECOLI_1931_CLIPAtex_nottransport
   lipa_cold [periplasm] → lipa_cold [extracellular space]

552. Cold lipid A transport via ABC system (periplasm to extracellular)
   H2O [cytosol] + ATP [cytosol] + lipa_cold [periplasm] → ADP [cytosol] + Phosphate [cytosol] + H+ [cytosol] + lipa_cold [extracellular space]

553. ijo1366_T_ECOLI_1741_FE3HOXtonex
   H+ [periplasm] + fe3hox [extracellular space] → H+ [cytosol] + fe3hox [periplasm]

554. ijo1366_T_ECOLI_1555_FE3HOXabcpp
   H2O [cytosol] + ATP [cytosol] + fe3hox [periplasm] → ADP [cytosol] + Phosphate [cytosol] + H+ [cytosol] + fe3hox [cytosol]

555. ijo1366_T_ECOLI_1869_PIt2rpp
   Phosphate [periplasm] + H+ [periplasm] ⇌ Phosphate [cytosol] + H+ [cytosol]

556. ijo1366_T_ECOLI_2006_PItex
   pi [extracellular space] ⇌ Phosphate [periplasm]

557. ijo1366_T_ECOLI_1939_MALTHXtexi
   malthx [extracellular space] → malthx [periplasm]

558. ijo1366_T_ECOLI_1583_MALTHXabcpp
   H2O [cytosol] + ATP [cytosol] + malthx [periplasm] → ADP [cytosol] + Phosphate [cytosol] + H+ [cytosol] + Maltohexaose [cytosol]

559. ijo1366_T_ECOLI_1688_CYTDtex
   cytd [extracellular space] ⇌ cytd [periplasm]

560. ijo1366_T_ECOLI_1690_CYTDt2rpp
   H+ [periplasm] + cytd [periplasm] ⇌ H+ [cytosol] + cytd [cytosol]

561. ijo1366_T_ECOLI_1689_CYTDt2pp
   H+ [periplasm] + cytd [periplasm] → H+ [cytosol] + cytd [cytosol]

562. ijo1366_T_ECOLI_1495_ANHGMtex
   anhgm [extracellular space] ⇌ anhgm [periplasm]

563. ijo1366_ECOLI_1496_AGMt2pp_nottransport
   H+ [periplasm] + anhgm [periplasm] → H+ [cytosol] + N-Acetyl-D-glucosamine(anhydrous)N-Acetylmuramic acid [cytosol]

564. ijo1366_T_ECOLI_2037_TCYNTtex
   tcynt [extracellular space] ⇌ tcynt [periplasm]

565. ijo1366_T_ECOLI_2047_TSULtex
   tsul [extracellular space] ⇌ tsul [periplasm]

566. ijo1366_T_ECOLI_1637_TSULabcpp
   H2O [cytosol] + ATP [cytosol] + tsul [periplasm] → ADP [cytosol] + Phosphate [cytosol] + H+ [cytosol] + tsul [cytosol]

567. ijo1366_T_ECOLI_1814_GLYALDtex
   glyald [extracellular space] ⇌ glyald [periplasm]

568. ijo1366_T_ECOLI_1815_GLYALDtpp
   glyald [periplasm] ⇌ glyald [cytosol]

569. ijo1366_T_ECOLI_2052_TYRtex
   tyr-L [extracellular space] ⇌ tyr-L [periplasm]

570. ijo1366_T_ECOLI_1886_TYRt2rpp
   H+ [periplasm] + tyr-L [periplasm] ⇌ H+ [cytosol] + L-Tyrosine [cytosol]

571. ijo1366_T_ECOLI_1834_GUAtex
   gua [extracellular space] ⇌ gua [periplasm]

572. ijo1366_T_ECOLI_1836_GUAtpp
   gua [periplasm] ⇌ gua [cytosol]

573. ijo1366_T_ECOLI_1835_GUAt2pp
   H+ [periplasm] + gua [periplasm] → H+ [cytosol] + gua [cytosol]

574. ijo1366_T_ECOLI_1404_2AGPE120tipp
   2agpe120 [periplasm] → 2-Acyl-sn-glycero-3-phosphoethanolamine (n-C12:0) [cytosol]

575. ijo1366_T_ECOLI_1919_INStex
   ins [extracellular space] ⇌ ins [periplasm]

576. ijo1366_T_ECOLI_1847_INSt2rpp
   H+ [periplasm] + ins [periplasm] ⇌ H+ [cytosol] + ins [cytosol]

577. ijo1366_T_ECOLI_1846_INSt2pp
   H+ [periplasm] + ins [periplasm] → H+ [cytosol] + ins [cytosol]

578. ijo1366_T_ECOLI_1482_DALAtex
   ala-D [extracellular space] ⇌ ala-D [periplasm]

579. ijo1366_T_ECOLI_1483_DALAt2pp
   H+ [periplasm] + ala-D [periplasm] → H+ [cytosol] + D-Alanine [cytosol]

580. ijo1366_T_ECOLI_1882_THYMt3pp
   H+ [periplasm] + thym [cytosol] → H+ [cytosol] + thym [periplasm]

581. ijo1366_T_ECOLI_1492_ALLTNtex
   alltn [extracellular space] ⇌ alltn [periplasm]

582. ijo1366_T_ECOLI_1493_ALLTNt2rpp
   H+ [periplasm] + alltn [periplasm] ⇌ H+ [cytosol] + alltn [cytosol]

583. ijo1366_T_ECOLI_1616_PG180abcpp
   H2O [cytosol] + ATP [cytosol] + Phosphatidylglycerol (dioctadecanoyl, n-C18:0) [cytosol] → ADP [cytosol] + Phosphate [cytosol] + H+ [cytosol] + pg180 [periplasm]

584. ijo1366_T_ECOLI_1771_G3PItex
   g3pi [extracellular space] ⇌ g3pi [periplasm]

585. ijo1366_T_ECOLI_1562_G3PIabcpp
   H2O [cytosol] + ATP [cytosol] + g3pi [periplasm] → ADP [cytosol] + Phosphate [cytosol] + H+ [cytosol] + g3pi [cytosol]

586. ijo1366_T_ECOLI_2038_THMtex
   thm [extracellular space] ⇌ thm [periplasm]

587. ijo1366_T_ECOLI_1635_THMabcpp
   H2O [cytosol] + ATP [cytosol] + thm [periplasm] → ADP [cytosol] + Phosphate [cytosol] + H+ [cytosol] + thm [cytosol]

588. ijo1366_T_ECOLI_1462_ACNAMtex
   acnam [extracellular space] ⇌ acnam [periplasm]

589. ijo1366_T_ECOLI_1463_ACNAMt2pp
   H+ [periplasm] + acnam [periplasm] → H+ [cytosol] + acnam [cytosol]

590. ijo1366_T_ECOLI_1980_NMNtex
   nmn [extracellular space] ⇌ nmn [periplasm]

591. ijo1366_T_ECOLI_1899_NMNt7pp
   H2O [cytosol] + nmn [periplasm] → H+ [cytosol] + ribose-5-phosphate [cytosol] + Nicotinamide [cytosol]

592. ijo1366_T_ECOLI_1981_NMNPtpp
   nmn [periplasm] → Nicotinamide ribonucleotide [cytosol]

593. ijo1366_T_ECOLI_1611_PG120abcpp
   H2O [cytosol] + ATP [cytosol] + Phosphatidylglycerol (didodecanoyl, n-C12:0) [cytosol] → ADP [cytosol] + Phosphate [cytosol] + H+ [cytosol] + pg120 [periplasm]

594. ijo1366_T_ECOLI_2059_UDPGLCURtex
   udpglcur [extracellular space] ⇌ udpglcur [periplasm]

595. T_ECOLI_270_DM_5DRIB
   5'-deoxyribose [cytosol] → 5'-deoxyribose [extracellular space]

596. ijo1366_T_ECOLI_2072_XYLtex
   xyl-D [extracellular space] ⇌ xyl-D [periplasm]

597. ijo1366_T_ECOLI_1640_XYLabcpp
   H2O [cytosol] + ATP [cytosol] + xyl-D [periplasm] → ADP [cytosol] + Phosphate [cytosol] + H+ [cytosol] + xyl-D [cytosol]

598. ijo1366_T_ECOLI_1894_XYLt2pp
   H+ [periplasm] + xyl-D [periplasm] → H+ [cytosol] + xyl-D [cytosol]

599. ijo1366_T_ECOLI_1411_2AGPG120tipp
   2agpg120 [periplasm] → 2-Acyl-sn-glycero-3-phosphoglycerol (n-C12:0) [cytosol]

600. ijo1366_T_ECOLI_2004_PHEtex
   phe-L [extracellular space] ⇌ phe-L [periplasm]

601. ijo1366_T_ECOLI_1868_PHEt2rpp
   phe-L [periplasm] + H+ [periplasm] ⇌ L-Phenylalanine [cytosol] + H+ [cytosol]

602. ijo1366_ECOLI_2055_UDCPPtppi_nottransport
   udcpp [periplasm] → Undecaprenylphosphate [cytosol]

603. ijo1366_T_ECOLI_1825_GLYCLTtex
   glyclt [extracellular space] ⇌ glyclt [periplasm]

604. ijo1366_T_ECOLI_1943_MANtex
   man [extracellular space] ⇌ man [periplasm]

605. ijo1366_T_ECOLI_1944_MANptspp
   Phosphoenolpyruvate [cytosol] + man [periplasm] → Pyruvate [cytosol] + man6p [cytosol]

606. ijo1366_T_ECOLI_1698_DDCAtexi
   ddca [extracellular space] → ddca [periplasm]

607. ijo1366_ECOLI_1530_FACOAL120t2pp_nottransport
   ATP [cytosol] + CoA [cytosol] + H+ [periplasm] + ddca [periplasm] → PPi [cytosol] + AMP [cytosol] + H+ [cytosol] + ddcacoa [cytosol]

608. ijo1366_T_ECOLI_1467_ADEtex
   ade [extracellular space] ⇌ ade [periplasm]

609. ijo1366_T_ECOLI_1468_ADEt2rpp
   H+ [periplasm] + ade [periplasm] ⇌ H+ [cytosol] + Adenine [cytosol]

610. ijo1366_T_ECOLI_1733_FE2tex
   fe2 [extracellular space] ⇌ Fe2+ [periplasm]

611. ijo1366_T_ECOLI_1551_FE2abcpp
   H2O [cytosol] + ATP [cytosol] + Fe2+ [periplasm] → ADP [cytosol] + Phosphate [cytosol] + Fe2+ [cytosol] + H+ [cytosol]

612. ijo1366_T_ECOLI_1732_FE2t3pp
   Fe2+ [cytosol] + H+ [periplasm] → Fe2+ [periplasm] + H+ [cytosol]

613. ijo1366_T_ECOLI_1735_FE2t2pp
   Fe2+ [periplasm] + H+ [periplasm] → Fe2+ [cytosol] + H+ [cytosol]

614. ijo1366_T_ECOLI_1734_FE2tpp
   Fe2+ [periplasm] → Fe2+ [cytosol]

615. ijo1366_T_ECOLI_1829_GSNtex
   gsn [extracellular space] ⇌ gsn [periplasm]

616. ijo1366_T_ECOLI_1830_GSNt2pp
   H+ [periplasm] + gsn [periplasm] → H+ [cytosol] + gsn [cytosol]

617. ijo1366_T_ECOLI_2068_XANtex
   xan [extracellular space] ⇌ xan [periplasm]

618. ijo1366_T_ECOLI_1892_XANt2pp
   H+ [periplasm] + xan [periplasm] → H+ [cytosol] + xan [cytosol]

619. ijo1366_T_ECOLI_2069_XANtpp
   xan [periplasm] ⇌ xan [cytosol]

620. ijo1366_T_ECOLI_2054_UACGAMtex
   uacgam [extracellular space] ⇌ uacgam [periplasm]

621. ijo1366_T_ECOLI_1699_DGMPtex
   dgmp [extracellular space] ⇌ dGMP [periplasm]

622. ijo1366_T_ECOLI_1767_G1Ptex
   g1p [extracellular space] ⇌ g1p [periplasm]

623. ijo1366_T_ECOLI_1623_PGP180abcpp
   H2O [cytosol] + ATP [cytosol] + Phosphatidylglycerophosphate (dioctadecanoyl, n-C18:0) [cytosol] → ADP [cytosol] + Phosphate [cytosol] + H+ [cytosol] + pgp180 [periplasm]

624. ijo1366_T_ECOLI_1643_BUTtex
   but [extracellular space] ⇌ but [periplasm]

625. ijo1366_T_ECOLI_1644_BUTt2rpp
   H+ [periplasm] + but [periplasm] ⇌ H+ [cytosol] + but [cytosol]

626. ijo1366_T_ECOLI_1600_PA160abcpp
   H2O [cytosol] + ATP [cytosol] + 1,2-dihexadecanoyl-sn-glycerol 3-phosphate [cytosol] → ADP [cytosol] + Phosphate [cytosol] + H+ [cytosol] + pa160 [periplasm]

627. ijo1366_T_ECOLI_1945_MAN6Ptex
   man6p [extracellular space] ⇌ man6p [periplasm]

628. ijo1366_T_ECOLI_1946_MAN6Pt6_2pp
   2 Phosphate [cytosol] + man6p [periplasm] → 2 Phosphate [periplasm] + man6p [cytosol]

629. ijo1366_T_ECOLI_2013_PROtex
   pro-L [extracellular space] ⇌ pro-L [periplasm]

630. ijo1366_T_ECOLI_1627_PROabcpp
   H2O [cytosol] + ATP [cytosol] + pro-L [periplasm] → ADP [cytosol] + Phosphate [cytosol] + H+ [cytosol] + L-Proline [cytosol]

631. ijo1366_T_ECOLI_2008_PPAtex
   ppa [extracellular space] ⇌ ppa [periplasm]

632. ijo1366_T_ECOLI_2036_TAURtex
   taur [extracellular space] ⇌ taur [periplasm]

633. ijo1366_T_ECOLI_1634_TAURabcpp
   H2O [cytosol] + ATP [cytosol] + taur [periplasm] → ADP [cytosol] + Phosphate [cytosol] + H+ [cytosol] + taur [cytosol]

634. ijo1366_T_ECOLI_1930_LEUtex
   leu-L [extracellular space] ⇌ leu-L [periplasm]

635. ijo1366_T_ECOLI_1578_LEUabcpp
   H2O [cytosol] + ATP [cytosol] + leu-L [periplasm] → ADP [cytosol] + Phosphate [cytosol] + H+ [cytosol] + L-Leucine [cytosol]

636. ijo1366_T_ECOLI_1854_LEUt2rpp
   H+ [periplasm] + leu-L [periplasm] ⇌ H+ [cytosol] + L-Leucine [cytosol]

637. ijo1366_T_ECOLI_1982_NOtex
   no [extracellular space] ⇌ no [periplasm]

638. ijo1366_T_ECOLI_1983_NOtpp
   no [periplasm] ⇌ no [cytosol]

639. ijo1366_T_ECOLI_1409_2AGPE180tipp
   2agpe180 [periplasm] → 2-Acyl-sn-glycero-3-phosphoethanolamine (n-C18:0) [cytosol]

640. ijo1366_T_ECOLI_1669_CPGNtonex
   H+ [periplasm] + cpgn [extracellular space] → H+ [cytosol] + cpgn [periplasm]

641. ijo1366_T_ECOLI_1541_CPGNabcpp
   H2O [cytosol] + ATP [cytosol] + cpgn [periplasm] → ADP [cytosol] + Phosphate [cytosol] + H+ [cytosol] + cpgn [cytosol]

642. ijo1366_T_ECOLI_1715_DTMPtex
   dtmp [extracellular space] ⇌ dtmp [periplasm]

643. ECOLI_1720_ENLIPAtex_nottransport
   enlipa [periplasm] → enlipa [extracellular space]

644. ijo1366_T_ECOLI_1484_ALAtex
   ala-L [extracellular space] ⇌ L-Alanine [periplasm]

645. ijo1366_T_ECOLI_1486_ALAt2pp
   L-Alanine [periplasm] + H+ [periplasm] → L-Alanine [cytosol] + H+ [cytosol]

646. ijo1366_T_ECOLI_1485_ALAabcpp
   H2O [cytosol] + ATP [cytosol] + L-Alanine [periplasm] → ADP [cytosol] + Phosphate [cytosol] + L-Alanine [cytosol] + H+ [cytosol]

647. ijo1366_T_ECOLI_1958_MNtex
   mn2 [extracellular space] ⇌ mn2 [periplasm]

648. ijo1366_T_ECOLI_1959_MN2tpp
   mn2 [periplasm] → Manganese [cytosol]

649. ijo1366_T_ECOLI_1861_MN2t3pp
   Manganese [cytosol] + H+ [periplasm] → mn2 [periplasm] + H+ [cytosol]

650. ijo1366_T_ECOLI_1862_MNt2pp
   mn2 [periplasm] + H+ [periplasm] → Manganese [cytosol] + H+ [cytosol]

651. ijo1366_T_ECOLI_1748_FEOXAMtonex
   H+ [periplasm] + feoxam [extracellular space] → H+ [cytosol] + feoxam [periplasm]

652. ijo1366_T_ECOLI_1558_FEOXAMabcpp
   H2O [cytosol] + ATP [cytosol] + feoxam [periplasm] → ADP [cytosol] + Phosphate [cytosol] + H+ [cytosol] + Generic ferrioxamine-Fe-III [cytosol]

653. ijo1366_T_ECOLI_1808_GLUtex
   glu-L [extracellular space] ⇌ glu-L [periplasm]

654. ijo1366_T_ECOLI_1567_GLUabcpp
   H2O [cytosol] + ATP [cytosol] + glu-L [periplasm] → ADP [cytosol] + Phosphate [cytosol] + L-Glutamate [cytosol] + H+ [cytosol]

655. ijo1366_T_ECOLI_1408_2AGPE161tipp
   2agpe161 [periplasm] → 2-Acyl-sn-glycero-3-phosphoethanolamine (n-C16:1) [cytosol]

656. ijo1366_T_ECOLI_1848_Kt3pp
   H+ [periplasm] + K+ [cytosol] → H+ [cytosol] + k [periplasm]

657. ijo1366_T_ECOLI_1614_PG160abcpp
   H2O [cytosol] + ATP [cytosol] + Phosphatidylglycerol (dihexadecanoyl, n-C16:0) [cytosol] → ADP [cytosol] + Phosphate [cytosol] + H+ [cytosol] + pg160 [periplasm]

658. ijo1366_T_ECOLI_1999_PACALDtex
   pacald [extracellular space] ⇌ pacald [periplasm]

659. ijo1366_T_ECOLI_1867_PACALDt2rpp
   H+ [periplasm] + pacald [periplasm] ⇌ H+ [cytosol] + pacald [cytosol]

660. ijo1366_T_ECOLI_1478_AKGtex
   akg [extracellular space] ⇌ akg [periplasm]

661. ijo1366_T_ECOLI_1479_AKGt2rpp
   akg [periplasm] + H+ [periplasm] ⇌ 2-Oxoglutarate [cytosol] + H+ [cytosol]

662. ijo1366_T_ECOLI_1605_PE140abcpp
   H2O [cytosol] + ATP [cytosol] + Phosphatidylethanolamine (ditetradecanoyl, n-C14:0) [cytosol] → ADP [cytosol] + Phosphate [cytosol] + H+ [cytosol] + pe140 [periplasm]

663. ijo1366_T_ECOLI_1446_ACtex
   ac [extracellular space] ⇌ ac [periplasm]

664. ijo1366_T_ECOLI_2021_RMNtex
   rmn [extracellular space] ⇌ rmn [periplasm]

665. ijo1366_T_ECOLI_1875_RMNtpp
   H+ [periplasm] + rmn [periplasm] → H+ [cytosol] + rmn [cytosol]

666. ijo1366_T_ECOLI_1736_FE3tex
   fe3 [extracellular space] ⇌ fe3 [periplasm]

667. ijo1366_T_ECOLI_1552_FE3abcpp
   H2O [cytosol] + ATP [cytosol] + fe3 [periplasm] → ADP [cytosol] + Phosphate [cytosol] + H+ [cytosol] + fe3 [cytosol]

668. ijo1366_T_ECOLI_1488_ALAALAtex
   alaala [extracellular space] ⇌ alaala [periplasm]

669. ijo1366_T_ECOLI_1489_ALAALAabcpp
   H2O [cytosol] + ATP [cytosol] + alaala [periplasm] → ADP [cytosol] + Phosphate [cytosol] + H+ [cytosol] + alaala [cytosol]

670. ijo1366_T_ECOLI_1960_MNLtex
   mnl [extracellular space] ⇌ mnl [periplasm]

671. ijo1366_T_ECOLI_1961_MNLptspp
   Phosphoenolpyruvate [cytosol] + mnl [periplasm] → Pyruvate [cytosol] + mnl1p [cytosol]

672. ijo1366_T_ECOLI_1661_CO2tex
   co2 [extracellular space] ⇌ co2 [periplasm]

673. ijo1366_T_ECOLI_1399_23CUMPtex
   23cump [extracellular space] ⇌ 23cump [periplasm]

674. ijo1366_ECOLI_1498_AGM4Pt2pp_nottransport
   H+ [periplasm] + anhgm4p [periplasm] → H+ [cytosol] + N-Acetyl-D-glucosamine(anhydrous)N-Acetylmuramyl-tetrapeptide [cytosol]

675. ijo1366_T_ECOLI_1694_DCAtex
   dca [extracellular space] ⇌ dca [periplasm]

676. ijo1366_ECOLI_1529_FACOAL100t2pp_nottransport
   ATP [cytosol] + CoA [cytosol] + H+ [periplasm] + dca [periplasm] → PPi [cytosol] + AMP [cytosol] + H+ [cytosol] + Decanoyl-CoA [cytosol]

677. ijo1366_T_ECOLI_1454_ACGAL1Ptex
   acgal1p [extracellular space] ⇌ acgal1p [periplasm]

678. ijo1366_T_ECOLI_1768_G3PCtex
   g3pc [extracellular space] ⇌ g3pc [periplasm]

679. ijo1366_T_ECOLI_1559_G3PCabcpp
   H2O [cytosol] + ATP [cytosol] + g3pc [periplasm] → ADP [cytosol] + Phosphate [cytosol] + H+ [cytosol] + g3pc [cytosol]

680. ijo1366_T_ECOLI_1500_ARBtex
   arab-L [extracellular space] ⇌ arab-L [periplasm]

681. ijo1366_T_ECOLI_1502_ARBt2rpp
   H+ [periplasm] + arab-L [periplasm] ⇌ H+ [cytosol] + arab-L [cytosol]

682. ijo1366_T_ECOLI_1499_ARBt3ipp
   H+ [periplasm] + arab-L [cytosol] → H+ [cytosol] + arab-L [periplasm]

683. ijo1366_T_ECOLI_1501_ARBabcpp
   H2O [cytosol] + ATP [cytosol] + arab-L [periplasm] → ADP [cytosol] + Phosphate [cytosol] + H+ [cytosol] + arab-L [cytosol]

684. T_ECOLI_1503_ARBTNtonex
   H+ [periplasm] + arbtn [extracellular space] → H+ [cytosol] + arbtn [periplasm]

685. T_ECOLI_1504_ARBTNabcpp
   H2O [cytosol] + ATP [cytosol] + arbtn [periplasm] → ADP [cytosol] + Phosphate [cytosol] + H+ [cytosol] + arbtn [cytosol]

686. ijo1366_T_ECOLI_1449_ACACtex
   acac [extracellular space] ⇌ acac [periplasm]

687. ijo1366_T_ECOLI_1450_ACACt2pp
   H+ [periplasm] + acac [periplasm] ⇌ H+ [cytosol] + acac [cytosol]

688. ijo1366_T_ECOLI_1601_PA161abcpp
   H2O [cytosol] + ATP [cytosol] + 1,2-dihexadec-9-enoyl-sn-glycerol 3-phosphate [cytosol] → ADP [cytosol] + Phosphate [cytosol] + H+ [cytosol] + pa161 [periplasm]

689. ijo1366_T_ECOLI_1518_ASPtex
   asp-L [extracellular space] ⇌ asp-L [periplasm]

690. ijo1366_T_ECOLI_1520_ASPt2_3pp
   asp-L [periplasm] + 3 H+ [periplasm] → L-Aspartate [cytosol] + 3 H+ [cytosol]

691. ijo1366_ASPt2pp_copy2
   asp-L [periplasm] + H+ [periplasm] ⇌ L-Aspartate [cytosol] + H+ [cytosol]

692. ijo1366_T_ECOLI_1522_ASPt2pp
   asp-L [periplasm] + H+ [periplasm] → L-Aspartate [cytosol] + H+ [cytosol]

693. ijo1366_T_ECOLI_1519_ASPt2_2pp
   asp-L [periplasm] + 2 H+ [periplasm] → L-Aspartate [cytosol] + 2 H+ [cytosol]

694. ijo1366_T_ECOLI_1521_ASPabcpp
   H2O [cytosol] + ATP [cytosol] + asp-L [periplasm] → ADP [cytosol] + Phosphate [cytosol] + L-Aspartate [cytosol] + H+ [cytosol]

695. T_ECOLI_1953_METSOX1tex
   metsox-S-L [extracellular space] ⇌ metsox-S-L [periplasm]

696. T_ECOLI_1590_METSOX1abcpp
   H2O [cytosol] + ATP [cytosol] + metsox-S-L [periplasm] → ADP [cytosol] + Phosphate [cytosol] + H+ [cytosol] + metsox-S-L [cytosol]

697. ijo1366_T_ECOLI_1620_PGP141abcpp
   H2O [cytosol] + ATP [cytosol] + Phosphatidylglycerophosphate (ditetradec-7-enoyl, n-C14:1) [cytosol] → ADP [cytosol] + Phosphate [cytosol] + H+ [cytosol] + pgp141 [periplasm]

698. ijo1366_T_ECOLI_1923_D_LACtex
   D-Lactate [extracellular space] ⇌ lac-D [periplasm]

699. ijo1366_T_ECOLI_1850_D_LACt2pp
   H+ [periplasm] + lac-D [periplasm] ⇌ H+ [cytosol] + lac-D [cytosol]

700. ijo1366_T_ECOLI_1431_34dhpactex
   34dhpac [extracellular space] ⇌ 34dhpac [periplasm]

701. ijo1366_T_ECOLI_1679_CUtex
   cu [extracellular space] ⇌ cu [periplasm]

702. ijo1366_T_ECOLI_1386_12DGR180tipp
   12dgr180 [periplasm] → 1,2-Diacyl-sn-glycerol (dioctadecanoyl, n-C18:0) [cytosol]

703. ijo1366_T_ECOLI_1405_2AGPE140tipp
   2agpe140 [periplasm] → 2-Acyl-sn-glycero-3-phosphoethanolamine (n-C14:0) [cytosol]

704. ijo1366_T_ECOLI_1645_BUTSO3tex
   butso3 [extracellular space] ⇌ butso3 [periplasm]

705. ijo1366_T_ECOLI_1523_BUTSO3abcpp
   H2O [cytosol] + ATP [cytosol] + butso3 [periplasm] → ADP [cytosol] + Phosphate [cytosol] + H+ [cytosol] + Butanesulfonate [cytosol]

706. ijo1366_T_ECOLI_1716_DUMPtex
   dump [extracellular space] ⇌ dump [periplasm]

707. ijo1366_T_ECOLI_1993_OCDCAtexi
   ocdca [extracellular space] → ocdca [periplasm]

708. ijo1366_ECOLI_1534_FACOAL180t2pp_nottransport
   ATP [cytosol] + CoA [cytosol] + H+ [periplasm] + ocdca [periplasm] → PPi [cytosol] + AMP [cytosol] + H+ [cytosol] + stcoa [cytosol]

709. ijo1366_T_ECOLI_2042_THMDtex
   thymd [extracellular space] ⇌ thymd [periplasm]

710. ijo1366_T_ECOLI_1883_THMDt2pp
   H+ [periplasm] + thymd [periplasm] → H+ [cytosol] + thymd [cytosol]

711. ijo1366_T_ECOLI_1884_THMDt2rpp
   H+ [periplasm] + thymd [periplasm] ⇌ H+ [cytosol] + thymd [cytosol]

712. 3-hydroxypropionate transport via diffusion (extracellular to periplasm)
   3-Hydroxypropanoate; C01013 [extracellular space] ⇌ 3-Hydroxypropanoate; C01013 [periplasm]

713. 3-hydroxypropionate transport via proton symport (periplasm)
   H+ [cytosol] + 3hpp [cytosol] → 3-Hydroxypropanoate; C01013 [periplasm] + H+ [periplasm]

714. 5-Methylthio-D-ribose transport via proton diffusion (extracellular to periplasm)
   5-Methylthio-D-ribose; C03089 [extracellular space] ⇌ 5-Methylthio-D-ribose; C03089 [periplasm]

715. 5-Methylthio-D-ribose transport via proton symport (periplasm)
   H+ [cytosol] + 5mtr [cytosol] → 5-Methylthio-D-ribose; C03089 [periplasm] + H+ [periplasm]

716. Arabinose modified core oligosaccharide lipid A transport via ABC system (periplasm to extracellular)
   H2O [cytosol] + ATP [cytosol] + acolipa [periplasm] → ADP [cytosol] + Phosphate [cytosol] + H+ [cytosol] + acolipa [extracellular space]

717. Aerobactin transport via ton system (extracellular)
   H+ [periplasm] + Aerobactin [extracellular space] → H+ [cytosol] + Aerobactin [periplasm]

718. Aerobactin transport via ABC system (periplasm)
   H2O [cytosol] + ATP [cytosol] + Aerobactin [periplasm] → ADP [cytosol] + Phosphate [cytosol] + H+ [cytosol] + Aerobactin [cytosol]

719. Arbutin transport via diffusion (extracellular to periplasm)
   Arbutin; C06186 [extracellular space] → Arbutin; C06186 [periplasm]

720. Arbutin transport via PEP:Pyr PTS (periplasm)
   Phosphoenolpyruvate [cytosol] + Arbutin; C06186 [periplasm] → Pyruvate [cytosol] + arbt6p [cytosol]

721. Biotin transport via diffusion (extracellular to periplasm)
   Biotin; C00120 [extracellular space] ⇌ Biotin; C00120 [periplasm]

722. Biotin transport via proton symport (periplasm)
   H+ [periplasm] + Biotin; C00120 [periplasm] → H+ [cytosol] + btn [cytosol]

723. Chitobiose transport via diffusion (extracellular to periplasm)
   N,N'-diacetylchitobiose; C01674 [extracellular space] ⇌ N,N'-diacetylchitobiose; C01674 [periplasm]

724. Chitobiose transport via PEP:Pyr PTS (periplasm)
   Phosphoenolpyruvate [cytosol] + N,N'-diacetylchitobiose; C01674 [periplasm] → Pyruvate [cytosol] + Diacetylchitobiose-6-phosphate [cytosol]

725. Chloride (Cl-1) transport via diffusion (extracellular to periplasm)
   Chloride; C00698 [extracellular space] ⇌ Chloride; C00698 [periplasm]

726. Chloride transport out via proton antiport (2:1) (periplasm)
   H+ [cytosol] + 2 Chloride; C00698 [periplasm] → H+ [periplasm] + 2 cl [cytosol]

727. Core oligosaccharide lipid A diphosphate transport via ABC system (periplasm to extracellular)
   H2O [cytosol] + ATP [cytosol] + Core oligosaccharide lipid A diphosphate [periplasm] → ADP [cytosol] + Phosphate [cytosol] + H+ [cytosol] + Core oligosaccharide lipid A diphosphate [extracellular space]

728. Enterobacterial common antigen (x4) core oligosaccharide lipid A transport via ABC system (periplasm to extracellular)
   H2O [cytosol] + ATP [cytosol] + eca4colipa [periplasm] → ADP [cytosol] + Phosphate [cytosol] + H+ [cytosol] + eca4colipa [extracellular space]

729. Phosphoethanolamine lipid A transport via ABC system (periplasm to extracellular)
   H2O [cytosol] + ATP [cytosol] + enlipa [periplasm] → ADP [cytosol] + Phosphate [cytosol] + H+ [cytosol] + enlipa [extracellular space]

730. Fe(III)hydroxamate unloaded secretion
   H+ [periplasm] + fe3hox-un [cytosol] → H+ [cytosol] + fe3hox-un [periplasm]

731. Ferrichrome (minus Fe) secretion (to periplasm)
   H+ [periplasm] + fecrm-un [cytosol] → H+ [cytosol] + fecrm-un [periplasm]

732. Ferroxamine (minus Fe3) secretion (to periplasm)
   H+ [periplasm] + feoxam-un [cytosol] → H+ [cytosol] + feoxam-un [periplasm]

733. L-galactonate transport via diffusion (extracellular to periplasm)
   L-Galactonate; C15930 [extracellular space] ⇌ L-Galactonate; C15930 [periplasm]

734. L-galactonate transport via proton symport (periplasm)
   H+ [periplasm] + L-Galactonate; C15930 [periplasm] → H+ [cytosol] + galctn-L [cytosol]

735. L-alanyl-D-glutamate transport via diffusion (extracellular to periplasm)
   L-alanine-D-glutamate [extracellular space] ⇌ L-alanine-D-glutamate [periplasm]

736. L-alanyl-D-glutamate transport in via proton symport (periplasm)
   H+ [periplasm] + L-alanine-D-glutamate [periplasm] → H+ [cytosol] + L-alanine-D-glutamate [cytosol]

737. L-alanyl-L-glutamate transport via diffusion (extracellular to periplasm)
   L-alanine-L-glutamate [extracellular space] ⇌ L-alanine-L-glutamate [periplasm]

738. L-alanyl-L-glutamate transport in via proton symport (periplasm)
   H+ [periplasm] + L-alanine-L-glutamate [periplasm] → H+ [cytosol] + L-alanine-L-glutamate [cytosol]

739. Lipoate transport via diffusion (extracellular to periplasm)
   Lipoate; C00725 [extracellular space] ⇌ Lipoate; C00725 [periplasm]

740. Lipoate transport via proton symport (periplasm)
   H+ [periplasm] + Lipoate; C00725 [periplasm] → H+ [cytosol] + lipoate [cytosol]

741. Methanol transport via diffusion (extracellular to periplasm)
   Methanol; C00132 [extracellular space] ⇌ Methanol; C00132 [periplasm]

742. Methanol reversible transport via diffusion (periplasm)
   Methanol; C00132 [periplasm] ⇌ meoh [cytosol]

743. L-methionine S-oxide diffusion (extracellular)
   metsox_S__L_e; L-Methionine Sulfoxide [extracellular space] ⇌ metsox_S__L_p; L-Methionine Sulfoxide [periplasm]

744. L-methionine S-oxide transport via ABC system (periplasm)
   H2O [cytosol] + ATP [cytosol] + metsox_S__L_p; L-Methionine Sulfoxide [periplasm] → ADP [cytosol] + Phosphate [cytosol] + H+ [cytosol] + metsox-S-L [cytosol]

745. Murein polymerizing transglycosylase
   2 uaagmda [cytosol] → 2 H+ [cytosol] + 2 udcpdp [cytosol] + murein5p5p [periplasm]

746. Pyridoxamine transport via diffusion (extracellular)
   Pyridoxamine; C00534 [extracellular space] ⇌ Pyridoxamine; C00534 [periplasm]

747. Pyridoxamine import
   Pyridoxamine; C00534 [periplasm] → pydam [cytosol]

748. Pyridoxine transport via diffusion (extracellular)
   Pyridoxine; C00314 [extracellular space] ⇌ Pyridoxine; C00314 [periplasm]

749. Pyridoxine import
   Pyridoxine; C00314 [periplasm] → pydxn [cytosol]

750. Pyridoxal transport via diffusion (extracellular)
   Pyridoxal; C00250 [extracellular space] ⇌ Pyridoxal; C00250 [periplasm]

751. Pyridoxal import
   Pyridoxal; C00250 [periplasm] → pydx [cytosol]

752. Quinate transport via diffusion (extracellular to periplasm)
   Quinate; C00296 [extracellular space] ⇌ Quinate; C00296 [periplasm]

753. Quinate transport (periplasm)
   Quinate; C00296 [periplasm] ⇌ quin [cytosol]

754. D-tartrate transport via diffusion (extracellular to periplasm)
   D-tartrate; C02107 [extracellular space] ⇌ D-tartrate; C02107 [periplasm]

755. D-tartrate transport via proton symport (3 H) (periplasm)
   3 H+ [periplasm] + D-tartrate; C02107 [periplasm] → 3 H+ [cytosol] + tartr-D [cytosol]

756. ijo1366_T_ECOLI_1526_CD2abcpp
   H2O [cytosol] + ATP [cytosol] + cd2 [cytosol] → ADP [cytosol] + Phosphate [cytosol] + H+ [cytosol] + cd2 [periplasm]

757. ijo1366_T_ECOLI_1653_CD2tpp
   cd2 [periplasm] → cd2 [cytosol]

758. ijo1366_T_ECOLI_1651_CD2t3pp
   H+ [periplasm] + cd2 [cytosol] → H+ [cytosol] + cd2 [periplasm]

759. ijo1366_T_ECOLI_1672_CRNt8pp
   crn [periplasm] + crn-D [cytosol] → crn [cytosol] + crn-D [periplasm]

760. ijo1366_T_ECOLI_1542_CRNDabcpp
   H2O [cytosol] + ATP [cytosol] + crn-D [periplasm] → ADP [cytosol] + Phosphate [cytosol] + H+ [cytosol] + crn-D [cytosol]

761. ijo1366_T_ECOLI_1670_CRNDt2rpp
   H+ [periplasm] + crn-D [periplasm] ⇌ H+ [cytosol] + crn-D [cytosol]

762. Chloramphenicol transport via diffusion (extracellular to periplasm)
   Chloramphenicol; C00918 [extracellular space] ⇌ Chloramphenicol; C00918 [periplasm]

763. Chloramphenicol transport via TolC system
   H+ [periplasm] + Chloramphenicol; C00918 [periplasm] → H+ [cytosol] + Chloramphenicol; C00918 [extracellular space]

764. Doxorubicin transport via diffusion (extracellular to periplasm)
   Doxorubicin; C01661 [extracellular space] ⇌ Doxorubicin; C01661 [periplasm]

765. Doxorubicin transport via TolC system
   H+ [periplasm] + Doxorubicin; C01661 [periplasm] → H+ [cytosol] + Doxorubicin; C01661 [extracellular space]

766. Fusidic acid transport via diffusion (extracellular to periplasm)
   Fusidic acid; C06694 [extracellular space] ⇌ Fusidic acid; C06694 [periplasm]

767. Fusidic acid transport via TolC system
   H+ [periplasm] + Fusidic acid; C06694 [periplasm] → H+ [cytosol] + Fusidic acid; C06694 [extracellular space]

768. Minocycline transport via diffusion (extracellular to periplasm)
   Minocycline; C07225 [extracellular space] ⇌ Minocycline; C07225 [periplasm]

769. Minocycline transport via TolC system
   H+ [periplasm] + Minocycline; C07225 [periplasm] → H+ [cytosol] + Minocycline; C07225 [extracellular space]

770. Novobiocin transport via diffusion (extracellular to periplasm)
   Novobiocin; C05080 [extracellular space] ⇌ Novobiocin; C05080 [periplasm]

771. Novobiocin transport via TolC system
   H+ [periplasm] + Novobiocin; C05080 [periplasm] → H+ [cytosol] + Novobiocin; C05080 [extracellular space]

772. Rifampin transport via diffusion (extracellular to periplasm)
   Rifampin; C06688 [extracellular space] ⇌ Rifampin; C06688 [periplasm]

773. Rifampin transport via TolC system
   H+ [periplasm] + Rifampin; C06688 [periplasm] → H+ [cytosol] + Rifampin; C06688 [extracellular space]

774. Tetracycline transport via diffusion (extracellular to periplasm)
   Tetracycline; C06570 [extracellular space] ⇌ Tetracycline; C06570 [periplasm]

775. Tetracycline transport via TolC system
   H+ [periplasm] + Tetracycline; C06570 [periplasm] → H+ [cytosol] + Tetracycline; C06570 [extracellular space]

Subsystem: Transport